One subsystem of Shigella dysenteriae M131649 SEED model (ModelSEED/ProjectNotebooks), a genome-scale metabolic model of Shigella dysenteriae M131649: 4 reactions and 4 genes.

1. L-Fucose ketol-isomerase, EC 5.3.1.25
   L-Fucose <=> L-Fuculose  (cytosol)
   Genes: peg.50

2. ATP:L-fuculose 1-phosphotransferase, EC 2.7.1.51
   ATP + L-Fuculose <=> ADP + L-Fuculose1-phosphate  (cytosol)
   Genes: peg.49

3. L-Fuculose-1-phosphate lactaldehyde-lyase, EC 4.1.2.17
   L-Fuculose1-phosphate <=> Glycerone-phosphate + L-Lactaldehyde  (cytosol)
   Genes: peg.54

4. Propane-1,2-diol:NAD+ oxidoreductase, EC 1.1.1.77
   NAD + 1,2-Propanediol <=> NADH + H+ + L-Lactaldehyde  (cytosol)
   Genes: peg.55

Subsystem: L-fucose utilization